One subsystem of AGORA2 Clostridium glycolicum ATCC 14880, a genome-scale metabolic model of Clostridium glycolicum ATCC 14880, version 2.01: 10 reactions and 14 genes.

reaction | equation | compartment | EC | gene rule | PMID
2-Hydroxybutyrate:NAD+ Oxidoreductase | 2-Hydroxybutyrate + NAD+ <=> 2-Oxobutanoate + H+ + NADH | cytosol | 1.1.1.27 | g.207085.CDS.1979 or g.207085.CDS.1283 | -
2-Oxobutanoate formate lyase | 2-Oxobutanoate + CoA => Formate + Propanoyl-CoA | cytosol | 2.3.1.54 | g.207085.CDS.2818 or g.207085.CDS.1857 or g.207085.CDS.3796 or g.207085.CDS.714 or g.207085.CDS.2255 or g.207085.CDS.3371 | -
Phosphate acetyltransferase | phosphate + Propanoyl-CoA => CoA + Propanoyl phosphate | cytosol | 2.3.1.8 | - | -
Propionate kinase | ADP + Propanoyl phosphate <=> ATP + Propionate | cytosol | 2.7.2.1 | g.207085.CDS.2097 | -
S 2 Methyl 3 oxopropanoyl CoA pyruvate carboxyltransferase | (S)-methylmalonyl-CoA(5-) + Pyruvate <=> Oxaloacetate + Propanoyl-CoA | cytosol | - | g.207085.CDS.3433 | -
Malonyl CoA pyruvate carboxytransferase | Malonyl-CoA + Pyruvate <=> Acetyl-CoA + Oxaloacetate | cytosol | - | g.207085.CDS.3433 | -
Methylmalonyl-CoA mutase | Succinyl-CoA <=> (R)-methylmalonyl-CoA(5-) | cytosol | 5.4.99.2 | g.207085.CDS.2787 | -
methylmalonyl-CoA epimerase | (R)-methylmalonyl-CoA(5-) <=> (S)-methylmalonyl-CoA(5-) | cytosol | 5.1.99.1 | g.207085.CDS.2557 | -
(S)-Methylmalonyl-CoA hydrolase | H2O + (S)-methylmalonyl-CoA(5-) <=> Methylmalonate + CoA + H+ | cytosol | - | g.207085.CDS.367 | -
3-Oxopropanoate:NADP+ oxidoreductase (decarboxylating, CoA-acetylating) | CoA + 3-oxopropanoate + NADP+ <=> H+ + Malonyl-CoA + NADPH | cytosol | - | g.207085.CDS.3135 | -

Genes: g.207085.CDS.1979, g.207085.CDS.1283, g.207085.CDS.3433, g.207085.CDS.367, g.207085.CDS.2557, g.207085.CDS.2787, g.207085.CDS.3135, g.207085.CDS.2818, g.207085.CDS.1857, g.207085.CDS.3796, g.207085.CDS.714, g.207085.CDS.2255, g.207085.CDS.3371, g.207085.CDS.2097

Subsystem: Propanoate metabolism